Lactobacillus camelliae DSM 22697 = JCM 13995 (Tjmoutinho/Lactobacillus): Sphingolipid metabolism
Organism: Lacticaseibacillus camelliae DSM 22697 = JCM 13995
4 reactions and 15 genes.
The model file names no subsystems; reactions are grouped by the subsystem or pathway that their identifiers have in BiGG, VMH, KEGG or MetaCyc, so a group may be only a fragment of its pathway.

1. beta-D-Galactosyl-1,4-beta-D-glucosylceramide galactohydrolase, EC 3.2.1.23
   H2O + LacCer <-> Galactose + Glucocerebroside  (cytosol)
   Genes: 1423730_._3_._peg_._1356 or 1423730_._3_._peg_._1437 or 1423730_._3_._peg_._1908 or 1423730_._3_._peg_._1909 or 1423730_._3_._peg_._2404 or 1423730_._3_._peg_._2891 or 1423730_._3_._peg_._2892

2. beta-D-Galactosyl-1,4-beta-D-glucosylceramide galactohydrolase, EC 3.2.1.23
   H2O + LacCer <-> beta D-Galactose + Glucocerebroside  (cytosol)
   Genes: 1423730_._3_._peg_._1356 or 1423730_._3_._peg_._1437 or 1423730_._3_._peg_._1908 or 1423730_._3_._peg_._1909 or 1423730_._3_._peg_._2404 or 1423730_._3_._peg_._2891 or 1423730_._3_._peg_._2892

3. Sphingomyelin cholinephosphohydrolase, EC 3.1.4.12
   H2O + Sphingomyelin <-> H+ + Ceramide + Phosphocholine  (cytosol)
   Genes: 1423730_._3_._peg_._431

4. Acylneuraminyl hydrolase, EC 3.2.1.18
   Neu5Ac + Cerebroside <-> H2O + GM4  (cytosol)
   Genes: 1423730_._3_._peg_._2399 or 1423730_._3_._peg_._2408 or 1423730_._3_._peg_._2409 or 1423730_._3_._peg_._2410 or 1423730_._3_._peg_._3492 or 1423730_._3_._peg_._3493 or 1423730_._3_._peg_._3501

Genes: 1423730_._3_._peg_._1356, 1423730_._3_._peg_._1437, 1423730_._3_._peg_._1908, 1423730_._3_._peg_._1909, 1423730_._3_._peg_._2404, 1423730_._3_._peg_._2891, 1423730_._3_._peg_._2892, 1423730_._3_._peg_._431, 1423730_._3_._peg_._2399, 1423730_._3_._peg_._2408, 1423730_._3_._peg_._2409, 1423730_._3_._peg_._2410, 1423730_._3_._peg_._3492, 1423730_._3_._peg_._3493, 1423730_._3_._peg_._3501